KB1 (AGStecher/OMM12-Resource): pyruvate fermentation to hexanol (engineered)
Organism: Enterococcus faecalis
3 reactions and 1 gene.

1. Acetyl-CoA:acetyl-CoA C-acetyltransferase (rxn00178_c0), EC 2.3.1.16, 2.3.1.9
   2 Acetyl-CoA ⇌ CoA + Acetoacetyl-CoA  (cytosol)
   Genes: QQR12065_1
   KEGG R00238; MetaNetX MNXR95194

2. butanoyl-CoA:acetyl-CoA C-butanoyltransferase (rxn00874_c0), EC 2.3.1.9, 2.3.1.16
   Acetyl-CoA + Butyryl-CoA ⇌ CoA + 3-Oxohexanoyl-CoA  (cytosol)
   Genes: QQR12065_1
   KEGG R01177; MetaNetX MNXR95196

3. pyruvate ferredoxin oxidoreductase (rxn05938_c0), EC 1.2.7.1
   H+ + CO2 + Acetyl-CoA + 2 Reducedferredoxin ⇌ Pyruvate + CoA + 2 Oxidizedferredoxin  (cytosol)